One subsystem of Published model iTH366, a genome-scale metabolic model of an organism that the file does not name: 3 reactions and 2 genes.
The model file names no subsystems; reactions are grouped by the subsystem or pathway that their identifiers have in BiGG, VMH, KEGG or MetaCyc, so a group may be only a fragment of its pathway.

reaction | equation | compartment | EC | gene rule | PMID
stearoyl-CoA_9-desaturase | H + Nicotinamide adenine dinucleotide phosphate reduced + O2 + Palmitoyl CoA n C160CoA → 2 H2O + Hexadecenoyl CoA n C161CoA + NADP+ | cytosol | 1.14.19.1 | PFE0555w | -
stearoyl-CoA_9-desaturase | H + Nicotinamide adenine dinucleotide phosphate reduced + O2 + Stearoyl CoA n C180CoA → 2 H2O + NADP+ + Octadecenoyl CoA n C181CoA | cytosol | 1.14.19.1 | PFE0555w | -
phosphatidylcholine-sterol_O-acyltransferase | holesterol + Phosphatidylcholine → lpchol + cholesterol | cytosol | - | PFF1420w | -

Subsystem: Fatty Acid Metabolism